Metabolic pathways - Agarivorans sp. OAG1 (part 2 of 8)
KEGG pathway agar01100
Organism: Agarivorans sp. OAG1 (Prokaryotes > Bacteria > other Gammaproteobacteria > Agarivorans)
Derived from the reference map by orthology, which does not show that the pathway is active here.

[Valine/isoleucine biosynthesis, pyruvate => valine / 2-oxobutanoate => isoleucine (module M00019, complete in this genome)]
9) (R)-2,3-Dihydroxy-3-methylpentanoate <=> (S)-3-Methyl-2-oxopentanoic acid. (R)-2,3-Dihydroxy-3-methylpentanoate <=> (S)-3-Methyl-2-oxopentanoic acid + H2O (R05070, EC 4.2.1.9). Catalysed by dihydroxy-acid dehydratase: ilvD.
10) (S)-3-Methyl-2-oxopentanoic acid <=> L-Isoleucine. L-Isoleucine + 2-Oxoglutarate <=> (S)-3-Methyl-2-oxopentanoic acid + L-Glutamate (R02199, EC 2.6.1.42). Catalysed by branched-chain amino acid aminotransferase: OAG1_12110.

[Glycolysis (Embden-Meyerhof pathway), glucose => pyruvate (module M00001, complete in this genome)]
1) alpha-D-Glucose <=> alpha-D-Glucose 6-phosphate. ATP + alpha-D-Glucose <=> ADP + alpha-D-Glucose 6-phosphate (R01786, EC 2.7.1.2). Catalysed by glucokinase: glk (OAG1_19140). Alternatively: Polyphosphate + alpha-D-Glucose <=> Polyphosphate + alpha-D-Glucose 6-phosphate (R02189, EC 2.7.1.63). Catalysed by polyphosphate glucokinase: OAG1_05170.
2) alpha-D-Glucose 6-phosphate <=> D-Fructose 6-phosphate (R13199, EC 5.3.1.9). Catalysed by glucose-6-phosphate isomerase: pgi (OAG1_41610).
3) D-Fructose 6-phosphate <=> D-Fructose 1,6-bisphosphate. ATP + D-Fructose 6-phosphate <=> ADP + D-Fructose 1,6-bisphosphate (R00756, EC 2.7.1.11). Catalysed by 6-phosphofructokinase 1: pfkA (OAG1_18230).
4) D-Fructose 1,6-bisphosphate <=> Glycerone phosphate + D-Glyceraldehyde 3-phosphate (R01068, EC 4.1.2.13). Catalysed by fructose-bisphosphate aldolase, class II: fbaA (OAG1_34400).
5) Glycerone phosphate <=> D-Glyceraldehyde 3-phosphate. D-Glyceraldehyde 3-phosphate <=> Glycerone phosphate (R01015, EC 5.3.1.1). Catalysed by triosephosphate isomerase (TIM): tpiA-1 (OAG1_21280).
6) D-Glyceraldehyde 3-phosphate <=> 3-Phospho-D-glyceroyl phosphate. D-Glyceraldehyde 3-phosphate + Orthophosphate + NAD+ <=> 3-Phospho-D-glyceroyl phosphate + NADH + H+ (R01061, EC 1.2.1.12). Catalysed by glyceraldehyde 3-phosphate dehydrogenase (phosphorylating): gapA (OAG1_22110).
7) 3-Phospho-D-glyceroyl phosphate <=> 3-Phospho-D-glycerate. ATP + 3-Phospho-D-glycerate <=> ADP + 3-Phospho-D-glyceroyl phosphate (R01512, EC 2.7.2.3). Catalysed by phosphoglycerate kinase: pgk (OAG1_34410).
8) 3-Phospho-D-glycerate <=> 2-Phospho-D-glycerate. 2-Phospho-D-glycerate <=> 3-Phospho-D-glycerate (R01518, EC 5.4.2.12). Catalysed by 2,3-bisphosphoglycerate-independent phosphoglycerate mutase: gpmI (OAG1_36970).
9) 2-Phospho-D-glycerate <=> Phosphoenolpyruvate. 2-Phospho-D-glycerate <=> Phosphoenolpyruvate + H2O (R00658, EC 4.2.1.11). Catalysed by enolase 1/2/3: eno (OAG1_12830).
10) Phosphoenolpyruvate <=> Pyruvate. ATP + Pyruvate <=> ADP + Phosphoenolpyruvate (R00200, EC 2.7.1.40). Catalysed by pyruvate kinase: pyk-3 (OAG1_34650), OAG1_41720.

[Heme biosynthesis, plants and bacteria, glutamate => heme (module M00121, complete in this genome)]
1) L-Glutamate <=> L-Glutamyl-tRNA(Glu). tRNA(Glu) + L-Glutamate + ATP <=> L-Glutamyl-tRNA(Glu) + Diphosphate + AMP (R05578, EC 6.1.1.17). Catalysed by glutamyl-tRNA synthetase: gltX (OAG1_29410).
2) L-Glutamyl-tRNA(Glu) <=> (S)-4-Amino-5-oxopentanoate. L-Glutamyl-tRNA(Glu) + NADPH + H+ <=> (S)-4-Amino-5-oxopentanoate + tRNA(Glu) + NADP+ (R04109, EC 1.2.1.70). Catalysed by glutamyl-tRNA reductase: hemA (OAG1_13890).
3) (S)-4-Amino-5-oxopentanoate <=> 5-Aminolevulinate. 5-Aminolevulinate <=> (S)-4-Amino-5-oxopentanoate (R02272, EC 5.4.3.8). Catalysed by glutamate-1-semialdehyde 2,1-aminomutase: hemL (OAG1_06310).
4) 5-Aminolevulinate <=> Porphobilinogen. 2 5-Aminolevulinate <=> Porphobilinogen + 2 H2O (R00036, EC 4.2.1.24). Catalysed by porphobilinogen synthase: hemB (OAG1_40300).
5) Porphobilinogen <=> Hydroxymethylbilane. 4 Porphobilinogen + H2O <=> Hydroxymethylbilane + 4 Ammonia (R00084, EC 2.5.1.61). Catalysed by hydroxymethylbilane synthase: hemC (OAG1_40120).
6) Hydroxymethylbilane <=> Uroporphyrinogen III. Hydroxymethylbilane <=> Uroporphyrinogen III + H2O (R03165, EC 4.2.1.75). Catalysed by uroporphyrinogen-III synthase: hemD (OAG1_40130).
7) Uroporphyrinogen III <=> Coproporphyrinogen III. Uroporphyrinogen III <=> Coproporphyrinogen III + 4 CO2 (R03197, EC 4.1.1.37). Catalysed by uroporphyrinogen decarboxylase: hemE (OAG1_04190).
8) Coproporphyrinogen III <=> Protoporphyrinogen IX. Coproporphyrinogen III + Oxygen <=> Protoporphyrinogen IX + 2 CO2 + 2 H2O (R03220, EC 1.3.3.3). Catalysed by coproporphyrinogen III oxidase: hemF (OAG1_39850). Alternatively: Coproporphyrinogen III + 2 S-Adenosyl-L-methionine <=> Protoporphyrinogen IX + 2 CO2 + 2 L-Methionine + 2 5'-Deoxyadenosine (R06895, EC 1.3.98.3). Catalysed by oxygen-independent coproporphyrinogen III oxidase: hemN (OAG1_39900).
9) Protoporphyrinogen IX <=> Protoporphyrin. Protoporphyrinogen IX + 3 Quinone <=> Protoporphyrin + 3 Hydroquinone (R09489, EC 1.3.5.3). Catalysed by menaquinone-dependent protoporphyrinogen oxidase: OAG1_00230.
10) Protoporphyrin <=> Heme. Protoporphyrin + Fe2+ <=> Heme + 2 H+ (R00310, EC 4.98.1.1). Catalysed by protoporphyrin/coproporphyrin ferrochelatase: hemH (OAG1_23180).

[Histidine biosynthesis, PRPP => histidine (module M00026, complete in this genome)]
1) 5-Phospho-alpha-D-ribose 1-diphosphate <=> 1-(5-Phospho-D-ribosyl)-ATP. 1-(5-Phospho-D-ribosyl)-ATP + Diphosphate <=> ATP + 5-Phospho-alpha-D-ribose 1-diphosphate (R01071, EC 2.4.2.17). Catalysed by ATP phosphoribosyltransferase: hisG (OAG1_23770).
2) 1-(5-Phospho-D-ribosyl)-ATP <=> Phosphoribosyl-AMP. 1-(5-Phospho-D-ribosyl)-ATP + H2O <=> Phosphoribosyl-AMP + Diphosphate (R04035, EC 3.6.1.31). Catalysed by phosphoribosyl-AMP cyclohydrolase / phosphoribosyl-ATP pyrophosphohydrolase: hisI (OAG1_23840).
3) Phosphoribosyl-AMP <=> 5-(5-Phospho-D-ribosylaminoformimino)-1-(5-phosphoribosyl)-imidazole-4-carboxamide. Phosphoribosyl-AMP + H2O <=> 5-(5-Phospho-D-ribosylaminoformimino)-1-(5-phosphoribosyl)-imidazole-4-carboxamide (R04037, EC 3.5.4.19). Catalysed by phosphoribosyl-AMP cyclohydrolase / phosphoribosyl-ATP pyrophosphohydrolase: hisI.
4) 5-(5-Phospho-D-ribosylaminoformimino)-1-(5-phosphoribosyl)-imidazole-4-carboxamide <=> N-(5'-Phospho-D-1'-ribulosylformimino)-5-amino-1-(5''-phospho-D-ribosyl)-4-imidazolecarboxamide (R04640, EC 5.3.1.16). Catalysed by phosphoribosylformimino-5-aminoimidazole carboxamide ribotide isomerase: hisA (OAG1_23820).
5) N-(5'-Phospho-D-1'-ribulosylformimino)-5-amino-1-(5''-phospho-D-ribosyl)-4-imidazolecarboxamide <=> D-erythro-1-(Imidazol-4-yl)glycerol 3-phosphate. N-(5'-Phospho-D-1'-ribulosylformimino)-5-amino-1-(5''-phospho-D-ribosyl)-4-imidazolecarboxamide + L-Glutamine <=> D-erythro-1-(Imidazol-4-yl)glycerol 3-phosphate + 1-(5'-Phosphoribosyl)-5-amino-4-imidazolecarboxamide + L-Glutamate (R04558, EC 4.3.2.10). Catalysed by imidazole glycerol-phosphate synthase subunit HisF: hisF (OAG1_23830); imidazole glycerol-phosphate synthase subunit HisH: hisH (OAG1_23810).
6) D-erythro-1-(Imidazol-4-yl)glycerol 3-phosphate <=> 3-(Imidazol-4-yl)-2-oxopropyl phosphate. D-erythro-1-(Imidazol-4-yl)glycerol 3-phosphate <=> 3-(Imidazol-4-yl)-2-oxopropyl phosphate + H2O (R03457, EC 4.2.1.19). Catalysed by imidazoleglycerol-phosphate dehydratase / histidinol-phosphatase: hisB (OAG1_23800).
7) 3-(Imidazol-4-yl)-2-oxopropyl phosphate <=> L-Histidinol phosphate. L-Histidinol phosphate + 2-Oxoglutarate <=> 3-(Imidazol-4-yl)-2-oxopropyl phosphate + L-Glutamate (R03243, EC 2.6.1.9). Catalysed by histidinol-phosphate aminotransferase: hisC2 (OAG1_14930), hisC (OAG1_23790).
8) L-Histidinol phosphate <=> L-Histidinol. L-Histidinol phosphate + H2O <=> L-Histidinol + Orthophosphate (R03013, EC 3.1.3.15). Catalysed by imidazoleglycerol-phosphate dehydratase / histidinol-phosphatase: hisB.
9) L-Histidinol <=> L-Histidinal. L-Histidinol + NAD+ <=> L-Histidinal + NADH + H+ (R03012, EC 1.1.1.23). Catalysed by histidinol dehydrogenase: hisD (OAG1_23780).
10) L-Histidinal <=> L-Histidine. L-Histidinal + H2O + NAD+ <=> L-Histidine + NADH + H+ (R01163, EC 1.1.1.23). Catalysed by histidinol dehydrogenase: hisD.

[KDO2-lipid A biosynthesis, Raetz pathway, LpxL-LpxM type (module M00060, complete in this genome)]
1) UDP-N-acetyl-alpha-D-glucosamine <=> UDP-3-O-(3-hydroxytetradecanoyl)-N-acetylglucosamine. (3R)-3-Hydroxytetradecanoyl-[acyl-carrier protein] + UDP-N-acetyl-alpha-D-glucosamine <=> Acyl-carrier protein + UDP-3-O-(3-hydroxytetradecanoyl)-N-acetylglucosamine (R04567, EC 2.3.1.129). Catalysed by UDP-N-acetylglucosamine acyltransferase: lpxA (OAG1_26560).
2) UDP-3-O-(3-hydroxytetradecanoyl)-N-acetylglucosamine <=> UDP-3-O-(3-hydroxytetradecanoyl)-D-glucosamine. UDP-3-O-(3-hydroxytetradecanoyl)-N-acetylglucosamine + H2O <=> UDP-3-O-(3-hydroxytetradecanoyl)-D-glucosamine + Acetate (R04587, EC 3.5.1.108). Catalysed by UDP-3-O-[3-hydroxymyristoyl] N-acetylglucosamine deacetylase: lpxC (OAG1_35180).
3) UDP-3-O-(3-hydroxytetradecanoyl)-D-glucosamine <=> UDP-2,3-bis(3-hydroxytetradecanoyl)glucosamine. UDP-3-O-(3-hydroxytetradecanoyl)-D-glucosamine + (3R)-3-Hydroxytetradecanoyl-[acyl-carrier protein] <=> UDP-2,3-bis(3-hydroxytetradecanoyl)glucosamine + Acyl-carrier protein (R04550, EC 2.3.1.191). Catalysed by UDP-3-O-[3-hydroxymyristoyl] glucosamine N-acyltransferase: lpxD (OAG1_26580).
4) UDP-2,3-bis(3-hydroxytetradecanoyl)glucosamine <=> Lipid X. UDP-2,3-bis(3-hydroxytetradecanoyl)glucosamine + H2O <=> UMP + Lipid X (R04549, EC 3.6.1.54). Catalysed by UDP-2,3-diacylglucosamine hydrolase: lpxH (OAG1_26250).
5) UDP-2,3-bis(3-hydroxytetradecanoyl)glucosamine + Lipid X <=> Lipid A disaccharide. UDP-2,3-bis(3-hydroxytetradecanoyl)glucosamine + Lipid X <=> UDP + Lipid A disaccharide (R04606, EC 2.4.1.182). Catalysed by lipid-A-disaccharide synthase: lpxB (OAG1_26550).
6) Lipid A disaccharide <=> 2,3,2'3'-Tetrakis(3-hydroxytetradecanoyl)-D-glucosaminyl-1,6-beta-D-glucosamine 1,4'-bisphosphate. ATP + Lipid A disaccharide <=> ADP + 2,3,2'3'-Tetrakis(3-hydroxytetradecanoyl)-D-glucosaminyl-1,6-beta-D-glucosamine 1,4'-bisphosphate (R04657, EC 2.7.1.130). Catalysed by tetraacyldisaccharide 4'-kinase: lpxK (OAG1_18080).
7) 2,3,2'3'-Tetrakis(3-hydroxytetradecanoyl)-D-glucosaminyl-1,6-beta-D-glucosamine 1,4'-bisphosphate <=> 3-Deoxy-D-manno-octulosonyl-lipid IV(A). 2,3,2'3'-Tetrakis(3-hydroxytetradecanoyl)-D-glucosaminyl-1,6-beta-D-glucosamine 1,4'-bisphosphate + CMP-3-deoxy-D-manno-octulosonate <=> 3-Deoxy-D-manno-octulosonyl-lipid IV(A) + CMP (R04658, EC 2.4.99.12). Catalysed by 3-deoxy-D-manno-octulosonic-acid transferase: waaA (OAG1_40740).
8) 3-Deoxy-D-manno-octulosonyl-lipid IV(A) <=> KDO2-lipid IVA. 3-Deoxy-D-manno-octulosonyl-lipid IV(A) + CMP-3-deoxy-D-manno-octulosonate <=> KDO2-lipid IVA + CMP (R05074, EC 2.4.99.13). Catalysed by 3-deoxy-D-manno-octulosonic-acid transferase: waaA.
9) KDO2-lipid IVA <=> Lauroyl-KDO2-lipid IV(A). Dodecanoyl-[acyl-carrier protein] + KDO2-lipid IVA <=> Lauroyl-KDO2-lipid IV(A) + Acyl-carrier protein (R05146, EC 2.3.1.241). Catalysed by Kdo2-lipid IVA lauroyltransferase/acyltransferase: htrB (OAG1_07310).
10) Lauroyl-KDO2-lipid IV(A) <=> KDO2-lipid A. Tetradecanoyl-[acp] + Lauroyl-KDO2-lipid IV(A) <=> KDO2-lipid A + Acyl-carrier protein (R05075, EC 2.3.1.243). Catalysed by lauroyl-Kdo2-lipid IVA myristoyltransferase: msbB (OAG1_24050).

[Lysine biosynthesis, succinyl-DAP pathway, aspartate => lysine (module M00016, complete in this genome)]
1) L-Aspartate <=> 4-Phospho-L-aspartate. ATP + L-Aspartate <=> ADP + 4-Phospho-L-aspartate (R00480, EC 2.7.2.4). Catalysed by aspartate kinase: OAG1_12970; bifunctional aspartokinase / homoserine dehydrogenase 1: thrA (OAG1_34600); bifunctional aspartokinase / homoserine dehydrogenase 2: metL (OAG1_03800).
2) 4-Phospho-L-aspartate <=> L-Aspartate 4-semialdehyde. L-Aspartate 4-semialdehyde + Orthophosphate + NADP+ <=> 4-Phospho-L-aspartate + NADPH + H+ (R02291, EC 1.2.1.11). Catalysed by aspartate-semialdehyde dehydrogenase: asd-1 (OAG1_00510), asd-2 (OAG1_16730).
3) L-Aspartate 4-semialdehyde <=> (2S,4S)-4-Hydroxy-2,3,4,5-tetrahydrodipicolinate. L-Aspartate 4-semialdehyde + Pyruvate <=> (2S,4S)-4-Hydroxy-2,3,4,5-tetrahydrodipicolinate + H2O (R10147, EC 4.3.3.7). Catalysed by 4-hydroxy-tetrahydrodipicolinate synthase: dapA-2 (OAG1_10570).
4) (2S,4S)-4-Hydroxy-2,3,4,5-tetrahydrodipicolinate <=> 2,3,4,5-Tetrahydrodipicolinate. 2,3,4,5-Tetrahydrodipicolinate + NAD+ + H2O <=> (2S,4S)-4-Hydroxy-2,3,4,5-tetrahydrodipicolinate + NADH + H+ (R04198, EC 1.17.1.8). Catalysed by 4-hydroxy-tetrahydrodipicolinate reductase: dapB (OAG1_30140). Alternatively: 2,3,4,5-Tetrahydrodipicolinate + NADP+ + H2O <=> (2S,4S)-4-Hydroxy-2,3,4,5-tetrahydrodipicolinate + NADPH + H+ (R04199, EC 1.17.1.8). Catalysed by 4-hydroxy-tetrahydrodipicolinate reductase: dapB.
5) 2,3,4,5-Tetrahydrodipicolinate <=> N-Succinyl-2-L-amino-6-oxoheptanedioate. Succinyl-CoA + 2,3,4,5-Tetrahydrodipicolinate + H2O <=> CoA + N-Succinyl-2-L-amino-6-oxoheptanedioate (R04365, EC 2.3.1.117). Catalysed by 2,3,4,5-tetrahydropyridine-2,6-dicarboxylate N-succinyltransferase: dapD (OAG1_26720).
6) N-Succinyl-2-L-amino-6-oxoheptanedioate <=> N-Succinyl-LL-2,6-diaminoheptanedioate. N-Succinyl-LL-2,6-diaminoheptanedioate + 2-Oxoglutarate <=> N-Succinyl-2-L-amino-6-oxoheptanedioate + L-Glutamate (R04475, EC 2.6.1.17). Catalysed by acetylornithine/N-succinyldiaminopimelate aminotransferase: argD (OAG1_36210).
7) N-Succinyl-LL-2,6-diaminoheptanedioate <=> LL-2,6-Diaminoheptanedioate. N-Succinyl-LL-2,6-diaminoheptanedioate + H2O <=> Succinate + LL-2,6-Diaminoheptanedioate (R02734, EC 3.5.1.18). Catalysed by succinyl-diaminopimelate desuccinylase: dapE (OAG1_29610).
8) LL-2,6-Diaminoheptanedioate <=> meso-2,6-Diaminoheptanedioate (R02735, EC 5.1.1.7). Catalysed by diaminopimelate epimerase: dapF (OAG1_40080).
9) meso-2,6-Diaminoheptanedioate <=> L-Lysine. meso-2,6-Diaminoheptanedioate <=> L-Lysine + CO2 (R00451, EC 4.1.1.20). Catalysed by diaminopimelate decarboxylase: lysA (OAG1_40090).

[Methionine biosynthesis, aspartate => homoserine => methionine (module M00017, complete in this genome)]
1) L-Aspartate <=> 4-Phospho-L-aspartate. Reaction R00480 (OAG1_12970, thrA, metL), as in step 1 of module M00016.
2) 4-Phospho-L-aspartate <=> L-Aspartate 4-semialdehyde. Reaction R02291 (asd-1, asd-2), as in step 2 of module M00016.
3) L-Aspartate 4-semialdehyde <=> L-Homoserine. L-Homoserine + NAD+ <=> L-Aspartate 4-semialdehyde + NADH + H+ (R01773, EC 1.1.1.3). Catalysed by bifunctional aspartokinase / homoserine dehydrogenase 1: thrA; bifunctional aspartokinase / homoserine dehydrogenase 2: metL. Alternatively: L-Homoserine + NADP+ <=> L-Aspartate 4-semialdehyde + NADPH + H+ (R01775, EC 1.1.1.3). Catalysed by bifunctional aspartokinase / homoserine dehydrogenase 1: thrA; bifunctional aspartokinase / homoserine dehydrogenase 2: metL.
4) L-Homoserine <=> O-Succinyl-L-homoserine. Succinyl-CoA + L-Homoserine <=> CoA + O-Succinyl-L-homoserine (R01777, EC 2.3.1.46). Catalysed by homoserine O-succinyltransferase/O-acetyltransferase: metA (OAG1_04070).
5) O-Succinyl-L-homoserine <=> L-Cystathionine. O-Succinyl-L-homoserine + L-Cysteine <=> L-Cystathionine + Succinate (R03260, EC 2.5.1.48). Catalysed by cystathionine gamma-synthase: metB (OAG1_03790).
6) From the product of step 3: L-Homoserine <=> O-Phospho-L-homoserine. ATP + L-Homoserine <=> ADP + O-Phospho-L-homoserine (R01771, EC 2.7.1.39). Catalysed by homoserine kinase: thrB (OAG1_34590).
7) O-Phospho-L-homoserine <=> L-Cystathionine. Reaction R13363. No gene is listed for this step.
8) L-Cystathionine <=> L-Homocysteine. L-Cystathionine + H2O <=> L-Homocysteine + Ammonia + Pyruvate (R01286, EC 4.4.1.13). Catalysed by cysteine-S-conjugate beta-lyase: OAG1_17140; cysteine-S-conjugate beta-lyase: OAG1_11250.
9) L-Homocysteine <=> L-Methionine. 5-Methyltetrahydrofolate + L-Homocysteine <=> Tetrahydrofolate + L-Methionine (R00946, EC 2.1.1.13). Catalysed by 5-methyltetrahydrofolate--homocysteine methyltransferase: metH (OAG1_04080). Alternatively: 5-Methyltetrahydropteroyltri-L-glutamate + L-Homocysteine <=> Tetrahydropteroyltri-L-glutamate + L-Methionine (R04405, EC 2.1.1.14). Catalysed by 5-methyltetrahydropteroyltriglutamate--homocysteine methyltransferase: metE (OAG1_08490).

[Cobalamin biosynthesis, cobyrinate a,c-diamide => cobalamin (module M00122, complete in this genome)]
1) Cob(II)yrinate a,c diamide <=> Adenosyl cobyrinate a,c diamide. 2 ATP + 2 Cob(II)yrinate a,c diamide + [Reduced NADPH---hemoprotein reductase] <=> 2 Triphosphate + 2 Adenosyl cobyrinate a,c diamide + [Oxidized NADPH---hemoprotein reductase] (R12184, EC 2.5.1.17). Catalysed by cob(I)alamin adenosyltransferase: OAG1_19830.
2) Adenosyl cobyrinate a,c diamide <=> Adenosyl cobyrinate hexaamide. Adenosyl cobyrinate a,c diamide + 4 L-Glutamine + 4 ATP + 4 H2O <=> Adenosyl cobyrinate hexaamide + 4 L-Glutamate + 4 Orthophosphate + 4 ADP (R05225, EC 6.3.5.10). Catalysed by adenosylcobyric acid synthase: cobQ (OAG1_22510).
3) Adenosyl cobyrinate hexaamide <=> Adenosyl cobinamide. ATP + Adenosyl cobyrinate hexaamide + (R)-1-Aminopropan-2-ol <=> ADP + Orthophosphate + Adenosyl cobinamide (R07302, EC 6.3.1.10). Catalysed by adenosylcobinamide-phosphate synthase: cobD (OAG1_06400).
4) Adenosyl cobinamide <=> Adenosyl cobinamide phosphate. Adenosyl cobinamide + ATP <=> Adenosyl cobinamide phosphate + ADP (R05221, EC 2.7.1.156). Catalysed by adenosylcobinamide kinase / adenosylcobinamide-phosphate guanylyltransferase: cobU (OAG1_30210). Alternatively: Adenosyl cobinamide + GTP <=> Adenosyl cobinamide phosphate + GDP (R06558, EC 2.7.1.156). Catalysed by adenosylcobinamide kinase / adenosylcobinamide-phosphate guanylyltransferase: cobU.
Alternative to steps 3-4: Adenosyl cobyrinate hexaamide <=> Adenosyl cobinamide phosphate. Adenosyl cobyrinate hexaamide + D-1-Aminopropan-2-ol O-phosphate + ATP <=> Adenosyl cobinamide phosphate + ADP + Orthophosphate (R06529, EC 6.3.1.10). Catalysed by adenosylcobinamide-phosphate synthase: cobD.
5) Adenosyl cobinamide phosphate <=> Adenosine-GDP-cobinamide. Adenosyl cobinamide phosphate + GTP <=> Adenosine-GDP-cobinamide + Diphosphate (R05222, EC 2.7.7.62). Catalysed by adenosylcobinamide kinase / adenosylcobinamide-phosphate guanylyltransferase: cobU.
6) New starting compound: Dimethylbenzimidazole <=> N1-(5-Phospho-alpha-D-ribosyl)-5,6-dimethylbenzimidazole. Nicotinate D-ribonucleotide + Dimethylbenzimidazole <=> Nicotinate + N1-(5-Phospho-alpha-D-ribosyl)-5,6-dimethylbenzimidazole + H+ (R04148, EC 2.4.2.21). Catalysed by nicotinate-nucleotide--dimethylbenzimidazole phosphoribosyltransferase: cobT (OAG1_28870).
7) N1-(5-Phospho-alpha-D-ribosyl)-5,6-dimethylbenzimidazole <=> alpha-Ribazole. N1-(5-Phospho-alpha-D-ribosyl)-5,6-dimethylbenzimidazole + H2O <=> alpha-Ribazole + Orthophosphate (R04594, EC 3.1.3.73). Catalysed by alpha-ribazole phosphatase: gpmB (OAG1_28850).
8) Adenosine-GDP-cobinamide + alpha-Ribazole <=> Cobamide coenzyme. Cobamide coenzyme + GMP <=> Adenosine-GDP-cobinamide + alpha-Ribazole (R05223, EC 2.7.8.26). Catalysed by adenosylcobinamide-GDP ribazoletransferase: cobS (OAG1_28860).

[Riboflavin biosynthesis, plants and bacteria, GTP => riboflavin/FMN/FAD (module M00125, complete in this genome)]
1) GTP <=> 2,5-Diamino-6-(5-phospho-D-ribosylamino)pyrimidin-4(3H)-one. GTP + 4 H2O <=> Formate + 2,5-Diamino-6-(5-phospho-D-ribosylamino)pyrimidin-4(3H)-one + 2 Orthophosphate (R00425, EC 3.5.4.25). Catalysed by GTP cyclohydrolase II: ribA (OAG1_09830); 3,4-dihydroxy 2-butanone 4-phosphate synthase / GTP cyclohydrolase II: ribBA (OAG1_11480).
2) 2,5-Diamino-6-(5-phospho-D-ribosylamino)pyrimidin-4(3H)-one <=> 5-Amino-6-(5'-phosphoribosylamino)uracil. 2,5-Diamino-6-(5-phospho-D-ribosylamino)pyrimidin-4(3H)-one + H2O <=> 5-Amino-6-(5'-phosphoribosylamino)uracil + Ammonia (R03459, EC 3.5.4.26). Catalysed by diaminohydroxyphosphoribosylaminopyrimidine deaminase / 5-amino-6-(5-phosphoribosylamino)uracil reductase: ribD (OAG1_11460).
3) 5-Amino-6-(5'-phosphoribosylamino)uracil <=> 5-Amino-6-(5'-phospho-D-ribitylamino)uracil. 5-Amino-6-(5'-phospho-D-ribitylamino)uracil + NADP+ <=> 5-Amino-6-(5'-phosphoribosylamino)uracil + NADPH + H+ (R03458, EC 1.1.1.193). Catalysed by diaminohydroxyphosphoribosylaminopyrimidine deaminase / 5-amino-6-(5-phosphoribosylamino)uracil reductase: ribD.
4) 5-Amino-6-(5'-phospho-D-ribitylamino)uracil <=> 5-Amino-6-(1-D-ribitylamino)uracil. 5-Amino-6-(5'-phospho-D-ribitylamino)uracil + H2O <=> 5-Amino-6-(1-D-ribitylamino)uracil + Orthophosphate (R07280, EC 3.1.3.104). Catalysed by FMN hydrolase / 5-amino-6-(5-phospho-D-ribitylamino)uracil phosphatase: OAG1_40050.
5) New starting compound: D-Ribulose 5-phosphate <=> L-3,4-Dihydroxybutan-2-one 4-phosphate. D-Ribulose 5-phosphate <=> L-3,4-Dihydroxybutan-2-one 4-phosphate + Formate (R07281, EC 4.1.99.12). Catalysed by 3,4-dihydroxy 2-butanone 4-phosphate synthase: ribB (OAG1_31870); 3,4-dihydroxy 2-butanone 4-phosphate synthase / GTP cyclohydrolase II: ribBA.
6) 5-Amino-6-(1-D-ribitylamino)uracil + L-3,4-Dihydroxybutan-2-one 4-phosphate <=> 6,7-Dimethyl-8-(D-ribityl)lumazine. 5-Amino-6-(1-D-ribitylamino)uracil + L-3,4-Dihydroxybutan-2-one 4-phosphate <=> 6,7-Dimethyl-8-(D-ribityl)lumazine + 2 H2O + Orthophosphate (R04457, EC 2.5.1.78). Catalysed by 6,7-dimethyl-8-ribityllumazine synthase: ribE-2 (OAG1_11490).
7) 6,7-Dimethyl-8-(D-ribityl)lumazine <=> Riboflavin. 2 6,7-Dimethyl-8-(D-ribityl)lumazine <=> Riboflavin + 5-Amino-6-(1-D-ribitylamino)uracil (R00066, EC 2.5.1.9). Catalysed by riboflavin synthase: ribC (OAG1_11470), OAG1_20740.
8) Riboflavin <=> FMN. ATP + Riboflavin <=> ADP + FMN (R00549, EC 2.7.1.26). Catalysed by riboflavin kinase / FMN adenylyltransferase: OAG1_09350.
9) FMN <=> FAD. ATP + FMN <=> Diphosphate + FAD (R00161, EC 2.7.7.2). Catalysed by riboflavin kinase / FMN adenylyltransferase: OAG1_09350.

[Menaquinone biosynthesis, chorismate (+ polyprenyl-PP) => menaquinol (module M00116, complete in this genome)]
1) Chorismate <=> Isochorismate (R01717, EC 5.4.4.2). Catalysed by menaquinone-specific isochorismate synthase: menF (OAG1_39050).
2) Isochorismate <=> 2-Succinyl-5-enolpyruvyl-6-hydroxy-3-cyclohexene-1-carboxylate. Isochorismate + 2-Oxoglutarate <=> 2-Succinyl-5-enolpyruvyl-6-hydroxy-3-cyclohexene-1-carboxylate + CO2 (R08165, EC 2.2.1.9). Catalysed by 2-succinyl-5-enolpyruvyl-6-hydroxy-3-cyclohexene-1-carboxylate synthase: menD (OAG1_39060).
3) 2-Succinyl-5-enolpyruvyl-6-hydroxy-3-cyclohexene-1-carboxylate <=> (1R,6R)-6-Hydroxy-2-succinylcyclohexa-2,4-diene-1-carboxylate. 2-Succinyl-5-enolpyruvyl-6-hydroxy-3-cyclohexene-1-carboxylate <=> (1R,6R)-6-Hydroxy-2-succinylcyclohexa-2,4-diene-1-carboxylate + Pyruvate (R08166, EC 4.2.99.20). Catalysed by 2-succinyl-6-hydroxy-2,4-cyclohexadiene-1-carboxylate synthase: menH (OAG1_39070).
4) (1R,6R)-6-Hydroxy-2-succinylcyclohexa-2,4-diene-1-carboxylate <=> 2-Succinylbenzoate. 2-Succinylbenzoate + H2O <=> (1R,6R)-6-Hydroxy-2-succinylcyclohexa-2,4-diene-1-carboxylate (R04031, EC 4.2.1.113). Catalysed by o-succinylbenzoate synthase: menC (OAG1_39090).
5) 2-Succinylbenzoate <=> 2-Succinylbenzoyl-CoA. ATP + 2-Succinylbenzoate + CoA <=> AMP + Diphosphate + 2-Succinylbenzoyl-CoA (R04030, EC 6.2.1.26). Catalysed by o-succinylbenzoate---CoA ligase: menE (OAG1_39550).
6) 2-Succinylbenzoyl-CoA <=> 1,4-Dihydroxy-2-naphthoyl-CoA. 2-Succinylbenzoyl-CoA <=> 1,4-Dihydroxy-2-naphthoyl-CoA + H2O (R07263, EC 4.1.3.36). Catalysed by naphthoate synthase: menB (OAG1_39080).
7) 1,4-Dihydroxy-2-naphthoyl-CoA <=> 1,4-Dihydroxy-2-naphthoate. 1,4-Dihydroxy-2-naphthoyl-CoA + H2O <=> 1,4-Dihydroxy-2-naphthoate + CoA (R07262, EC 3.1.2.28). Catalysed by 1,4-dihydroxy-2-naphthoyl-CoA hydrolase: menI (OAG1_21560).
8) 1,4-Dihydroxy-2-naphthoate + all-trans-Polyprenyl diphosphate <=> Demethylmenaquinol. all-trans-Polyprenyl diphosphate + 1,4-Dihydroxy-2-naphthoate <=> Demethylmenaquinol + Diphosphate + CO2 (R10757, EC 2.5.1.74). Catalysed by 1,4-dihydroxy-2-naphthoate polyprenyltransferase: menA (OAG1_39040).
9) Demethylmenaquinol <=> Menaquinol. Demethylmenaquinol + S-Adenosyl-L-methionine <=> Menaquinol + S-Adenosyl-L-homocysteine (R09736, EC 2.1.1.163). Catalysed by demethylmenaquinone methyltransferase / 2-methoxy-6-polyprenyl-1,4-benzoquinol methylase: ubiE (OAG1_00700).

[Ubiquinone biosynthesis, prokaryotes, chorismate (+ polyprenyl-PP) => ubiquinol (module M00117, complete in this genome)]
1) Chorismate <=> 4-Hydroxybenzoate. 4-Hydroxybenzoate + Pyruvate <=> Chorismate (R01302, EC 4.1.3.40). Catalysed by chorismate lyase: ubiC (OAG1_03330).
2) 4-Hydroxybenzoate + all-trans-Polyprenyl diphosphate <=> 4-Hydroxy-3-polyprenylbenzoate. all-trans-Polyprenyl diphosphate + 4-Hydroxybenzoate <=> 4-Hydroxy-3-polyprenylbenzoate + Diphosphate (R05000, EC 2.5.1.39). Catalysed by 4-hydroxybenzoate polyprenyltransferase: ubiA (OAG1_03340).
3) 4-Hydroxy-3-polyprenylbenzoate <=> 2-Polyprenylphenol. 2-Polyprenylphenol + CO2 <=> 4-Hydroxy-3-polyprenylbenzoate (R04985, EC 4.1.1.98). Catalysed by 4-hydroxy-3-polyprenylbenzoate decarboxylase: ubiD (OAG1_40180); flavin prenyltransferase: ubiX (OAG1_21690).
4) 2-Polyprenylphenol <=> 2-Polyprenyl-6-hydroxyphenol. 2-Polyprenylphenol + NADPH + H+ + Oxygen <=> 2-Polyprenyl-6-hydroxyphenol + NADP+ + H2O (R08768, EC 1.14.13.240). Catalysed by 2-polyprenylphenol 6-hydroxylase: OAG1_33730.
5) 2-Polyprenyl-6-hydroxyphenol <=> 2-Polyprenyl-6-methoxyphenol. 2-Polyprenyl-6-hydroxyphenol + S-Adenosyl-L-methionine <=> 2-Polyprenyl-6-methoxyphenol + S-Adenosyl-L-homocysteine (R08769, EC 2.1.1.222). Catalysed by 2-polyprenyl-6-hydroxyphenyl methylase / 3-demethylubiquinone-9 3-methyltransferase: ubiG (OAG1_14900).
6) 2-Polyprenyl-6-methoxyphenol <=> 2-Methoxy-6-all-trans-polyprenyl-1,4-benzoquinol. 2-Polyprenyl-6-methoxyphenol + Oxygen <=> 2-Methoxy-6-all-trans-polyprenyl-1,4-benzoquinol + H2O (R12658, EC 1.14.13.-). Catalysed by 2-octaprenyl-6-methoxyphenol hydroxylase: OAG1_33740.
7) 2-Methoxy-6-all-trans-polyprenyl-1,4-benzoquinol <=> 5-Methoxy-2-methyl-3-(all-trans-polyprenyl)benzene-1,4-diol. S-Adenosyl-L-methionine + 2-Methoxy-6-all-trans-polyprenyl-1,4-benzoquinol <=> S-Adenosyl-L-homocysteine + 5-Methoxy-2-methyl-3-(all-trans-polyprenyl)benzene-1,4-diol (R09737, EC 2.1.1.201). Catalysed by demethylmenaquinone methyltransferase / 2-methoxy-6-polyprenyl-1,4-benzoquinol methylase: ubiE.
8) 5-Methoxy-2-methyl-3-(all-trans-polyprenyl)benzene-1,4-diol <=> 3-Demethylubiquinol. 5-Methoxy-2-methyl-3-(all-trans-polyprenyl)benzene-1,4-diol + Reduced acceptor + Oxygen <=> 3-Demethylubiquinol + Acceptor + H2O (R12067, EC 1.14.99.60). Catalysed by 3-demethoxyubiquinol 3-hydroxylase: OAG1_13820.
9) 3-Demethylubiquinol <=> Ubiquinol. S-Adenosyl-L-methionine + 3-Demethylubiquinol <=> S-Adenosyl-L-homocysteine + Ubiquinol (R12657, EC 2.1.1.64). Catalysed by 2-polyprenyl-6-hydroxyphenyl methylase / 3-demethylubiquinone-9 3-methyltransferase: ubiG.

[Thiamine biosynthesis, prokaryotes, AIR (+ DXP/tyrosine) => TMP/TPP (module M00127, complete in this genome)]
1) Sulfur-carrier protein <=> Adenylyl-[sulfur-carrier protein]. Sulfur-carrier protein + ATP <=> Adenylyl-[sulfur-carrier protein] + Diphosphate (R07459, EC 2.7.7.73). Catalysed by sulfur carrier protein ThiS adenylyltransferase: thiF (OAG1_38990).
2) Adenylyl-[sulfur-carrier protein] <=> Thiocarboxy-[sulfur-carrier protein]. [Enzyme]-S-sulfanylcysteine + Adenylyl-[sulfur-carrier protein] + Reduced acceptor <=> AMP + Thiocarboxy-[sulfur-carrier protein] + [Enzyme]-cysteine + Acceptor (R07461, EC 2.8.1.4). Catalysed by tRNA uracil 4-sulfurtransferase: thiI (OAG1_11640).
3) New starting compound: L-Tyrosine <=> Iminoglycine. L-Tyrosine + S-Adenosyl-L-methionine + Reduced acceptor <=> Iminoglycine + 4-Cresol + 5'-Deoxyadenosine + L-Methionine + Acceptor (R10246, EC 4.1.99.19). Catalysed by 2-iminoacetate synthase: thiH (OAG1_38960).
4) 1-Deoxy-D-xylulose 5-phosphate + Iminoglycine + Thiocarboxy-[sulfur-carrier protein] <=> 2-[(2R,5Z)-2-Carboxy-4-methylthiazol-5(2H)-ylidene]ethyl phosphate. 1-Deoxy-D-xylulose 5-phosphate + Iminoglycine + Thiocarboxy-[sulfur-carrier protein] <=> 2-[(2R,5Z)-2-Carboxy-4-methylthiazol-5(2H)-ylidene]ethyl phosphate + Sulfur-carrier protein + 2 H2O (R10247, EC 2.8.1.10). Catalysed by thiazole synthase: thiG (OAG1_38970).
5) 2-[(2R,5Z)-2-Carboxy-4-methylthiazol-5(2H)-ylidene]ethyl phosphate <=> 2-(2-Carboxy-4-methylthiazol-5-yl)ethyl phosphate. Reaction R09977. No gene is listed for this step.
6) New starting compound: Aminoimidazole ribotide <=> 4-Amino-2-methyl-5-(phosphooxymethyl)pyrimidine. Aminoimidazole ribotide + S-Adenosyl-L-methionine <=> 4-Amino-2-methyl-5-(phosphooxymethyl)pyrimidine + 5'-Deoxyadenosine + L-Methionine + Formate + CO (R03472, EC 4.1.99.17). Catalysed by phosphomethylpyrimidine synthase: thiC (OAG1_39010).
7) 4-Amino-2-methyl-5-(phosphooxymethyl)pyrimidine <=> 4-Amino-5-hydroxymethyl-2-methylpyrimidine diphosphate. ATP + 4-Amino-2-methyl-5-(phosphooxymethyl)pyrimidine <=> ADP + 4-Amino-5-hydroxymethyl-2-methylpyrimidine diphosphate (R04509, EC 2.7.4.7). Catalysed by hydroxymethylpyrimidine kinase / phosphomethylpyrimidine kinase / thiamine-phosphate diphosphorylase: OAG1_39000.
8) 4-Amino-5-hydroxymethyl-2-methylpyrimidine diphosphate + 2-(2-Carboxy-4-methylthiazol-5-yl)ethyl phosphate <=> Thiamin monophosphate. 4-Amino-5-hydroxymethyl-2-methylpyrimidine diphosphate + 2-(2-Carboxy-4-methylthiazol-5-yl)ethyl phosphate <=> Thiamin monophosphate + Diphosphate + CO2 (R10712, EC 2.5.1.3). Catalysed by hydroxymethylpyrimidine kinase / phosphomethylpyrimidine kinase / thiamine-phosphate diphosphorylase: OAG1_39000.
9) Thiamin monophosphate <=> Thiamin diphosphate. ATP + Thiamin monophosphate <=> ADP + Thiamin diphosphate (R00617, EC 2.7.4.16). Catalysed by thiamine-monophosphate kinase: thiL (OAG1_11510).

[Deoxyribonucleotide biosynthesis, ADP/GDP/CDP/UDP => dATP/dGTP/dCTP/dUTP (module M00053, complete in this genome)]
1) ADP <=> dADP. dADP + Thioredoxin disulfide + H2O <=> Thioredoxin + ADP (R02017, EC 1.17.4.1). Catalysed by ribonucleoside-diphosphate reductase alpha chain: nrdA (OAG1_14880); ribonucleoside-diphosphate reductase beta chain: nrdB (OAG1_14870).
2) dADP <=> dATP. ATP + dADP <=> ADP + dATP (R01137, EC 2.7.4.6). Catalysed by nucleoside-diphosphate kinase: ndk (OAG1_27090).
